LPL_RA7 (Devlin-Moyer/macaw): pyrimidine deoxyribonucleotides de novo biosynthesis IV
Organism: Lactiplantibacillus plantarum WCFS1
4 reactions and 3 genes.

reaction | equation | compartment | EC | gene rule | PMID
DCDPKIN-RXN: dCDP kinase | ATP + dCDP -> ADP + dCTP | system | 2.7.4.6 | lp_0242 | -
THYMIDYLATESYN-RXN: thymidylate synthase;dTMP synthase;5,10-methylenetetrahydrofolate:dUMP C-methyltransferase | dUMP + (-)CH2H4folate -> DIHYDROFOLATE-GLU-N + dTMP | system | 2.1.1.45 | lp_1870 | -
DTMPKI-RXN: thymidylate kinase;dTMP kinase | ATP + dTMP -> ADP + dTDP | system | 2.7.4.12, 2.7.4.13, 2.7.4.9 | lp_0703 | -
DTDPKIN-RXN: dTDP kinase | ATP + dTDP -> ADP + dTTP | system | 2.7.4.6 | lp_0242 | -

Genes: lp_0242, lp_0703, lp_1870